Path2Models BMID000000140255: Biosynthesis of siderophore group nonribosomal peptides
Organism: Acinetobacter baumannii (strain ACICU)
3 reactions and 3 genes.
The model assigns no subsystems; reactions are grouped by the KEGG pathway of their KEGG reaction, so a group may be only a fragment of its pathway. Arrows are two-way because the pipeline did not curate directions.

reaction | equation | compartment | EC | gene rule | PMID
MNXR3070_i: chorismate hydroxymutase | chorismate(2-) <-> isochorismate(2-) | intracellular | 5.4.4.2, 5.4.99.6 | ACICU_02570 | -
MNXR3071_i: Isochorismate pyruvate-hydrolase | H2O + isochorismate(2-) <-> 2,3-dihydroxy-2,3-dihydrobenzoate + pyruvate | intracellular | 3.3.2.1 | ACICU_02577 | -
MNXR1542_i: 2,3-dihydro-2,3-dihydroxybenzoate:NAD+ oxidoreductase | H(+) + NADH(2-) + 2,3-dihydroxybenzoate <-> 2,3-dihydroxy-2,3-dihydrobenzoate + NAD(+) | intracellular | 1.3.1.28 | ACICU_01790 | -

Genes: ACICU_02570, ACICU_01790, ACICU_02577